# Cornified envelope formation - Sphingobacterium sp. 21
KEGG pathway shg04382
Organism: Sphingobacterium sp. 21 (Prokaryotes > Bacteria > Bacteroidota > Sphingobacterium)
The steps and any description are KEGG's general ones. This genome's genes are matched to them by orthology.
Class: Organismal Systems > Development and regeneration

Genes
Sph21_3026: Glycine C-acetyltransferase [K00654; EC 2.3.1.50]
Sph21_2358: Glucan endo-1,6-beta-glucosidase [K01201; EC 3.2.1.45]
Sph21_5158: peptidase C1A papain [K01372; EC 3.4.22.40]
Sph21_3303: histidine ammonia-lyase [K01745; EC 4.3.1.3]
